Cardiolipin synthase (gene CRLS1, UniProt Q9UJA2, HMDBP03379, locus 20p13-p12.3); also called CLS, Protein GCD10 homolog (part 58 of 79)

Organism: Homo sapiens

Pathways:
Cardiolipin Biosynthesis CL(i-13:0/a-25:0/a-17:0/a-13:0) (SMP56615); Cardiolipin Biosynthesis CL(i-13:0/a-25:0/a-17:0/a-15:0) (SMP56616); Cardiolipin Biosynthesis CL(i-13:0/a-25:0/a-17:0/a-17:0) (SMP56617); Cardiolipin Biosynthesis CL(i-13:0/a-25:0/a-17:0/a-21:0) (SMP56618); Cardiolipin Biosynthesis CL(i-13:0/a-25:0/a-17:0/a-25:0) (SMP56619); Cardiolipin Biosynthesis CL(i-13:0/a-25:0/a-17:0/i-12:0) (SMP56620); Cardiolipin Biosynthesis CL(i-13:0/a-25:0/a-17:0/i-13:0) (SMP56621); Cardiolipin Biosynthesis CL(i-13:0/a-25:0/a-17:0/i-14:0) (SMP56622); Cardiolipin Biosynthesis CL(i-13:0/a-25:0/a-17:0/i-15:0) (SMP56623); Cardiolipin Biosynthesis CL(i-13:0/a-25:0/a-17:0/i-16:0) (SMP56624); Cardiolipin Biosynthesis CL(i-13:0/a-25:0/a-17:0/i-17:0) (SMP56625); Cardiolipin Biosynthesis CL(i-13:0/a-25:0/a-17:0/i-18:0) (SMP56626); Cardiolipin Biosynthesis CL(i-13:0/a-25:0/a-17:0/i-19:0) (SMP56627); Cardiolipin Biosynthesis CL(i-13:0/a-25:0/a-17:0/i-20:0) (SMP56628); Cardiolipin Biosynthesis CL(i-13:0/a-25:0/a-17:0/i-21:0) (SMP56629); Cardiolipin Biosynthesis CL(i-13:0/a-25:0/a-17:0/i-22:0) (SMP56630); Cardiolipin Biosynthesis CL(i-13:0/a-25:0/a-17:0/i-24:0) (SMP56631); Cardiolipin Biosynthesis CL(i-13:0/a-25:0/a-21:0/18:2(9Z,11Z)) (SMP56632); Cardiolipin Biosynthesis CL(i-13:0/a-25:0/a-21:0/a-15:0) (SMP56633); Cardiolipin Biosynthesis CL(i-13:0/a-25:0/a-21:0/a-17:0) (SMP56634); Cardiolipin Biosynthesis CL(i-13:0/a-25:0/a-21:0/a-21:0) (SMP56635); Cardiolipin Biosynthesis CL(i-13:0/a-25:0/a-21:0/a-25:0) (SMP56636); Cardiolipin Biosynthesis CL(i-13:0/a-25:0/a-21:0/i-12:0) (SMP56637); Cardiolipin Biosynthesis CL(i-13:0/a-25:0/a-21:0/i-13:0) (SMP56638); Cardiolipin Biosynthesis CL(i-13:0/a-25:0/a-21:0/i-14:0) (SMP56639); Cardiolipin Biosynthesis CL(i-13:0/a-25:0/a-21:0/i-15:0) (SMP56640); Cardiolipin Biosynthesis CL(i-13:0/a-25:0/a-21:0/i-16:0) (SMP56641); Cardiolipin Biosynthesis CL(i-13:0/a-25:0/a-21:0/i-17:0) (SMP56642); Cardiolipin Biosynthesis CL(i-13:0/a-25:0/a-21:0/i-18:0) (SMP56643); Cardiolipin Biosynthesis CL(i-13:0/a-25:0/a-21:0/i-19:0) (SMP56644); Cardiolipin Biosynthesis CL(i-13:0/a-25:0/a-21:0/i-20:0) (SMP56645); Cardiolipin Biosynthesis CL(i-13:0/a-25:0/a-21:0/i-21:0) (SMP56646); Cardiolipin Biosynthesis CL(i-13:0/a-25:0/a-21:0/i-22:0) (SMP56647); Cardiolipin Biosynthesis CL(i-13:0/a-25:0/a-21:0/i-24:0) (SMP56648); Cardiolipin Biosynthesis CL(i-13:0/a-25:0/a-25:0/18:2(9Z,11Z)) (SMP56649); Cardiolipin Biosynthesis CL(i-13:0/a-25:0/a-25:0/a-13:0) (SMP56650); Cardiolipin Biosynthesis CL(i-13:0/a-25:0/a-25:0/a-15:0) (SMP56651); Cardiolipin Biosynthesis CL(i-13:0/a-25:0/a-25:0/a-17:0) (SMP56652); Cardiolipin Biosynthesis CL(i-13:0/a-25:0/a-25:0/a-21:0) (SMP56653); Cardiolipin Biosynthesis CL(i-13:0/a-25:0/a-25:0/a-25:0) (SMP56654); Cardiolipin Biosynthesis CL(i-13:0/a-25:0/a-25:0/i-12:0) (SMP56655); Cardiolipin Biosynthesis CL(i-13:0/a-25:0/a-25:0/i-13:0) (SMP56656); Cardiolipin Biosynthesis CL(i-13:0/a-25:0/a-25:0/i-14:0) (SMP56657); Cardiolipin Biosynthesis CL(i-13:0/a-25:0/a-25:0/i-15:0) (SMP56658); Cardiolipin Biosynthesis CL(i-13:0/a-25:0/a-25:0/i-16:0) (SMP56659); Cardiolipin Biosynthesis CL(i-13:0/a-25:0/a-25:0/i-17:0) (SMP56660); Cardiolipin Biosynthesis CL(i-13:0/a-25:0/a-25:0/i-18:0) (SMP56663); Cardiolipin Biosynthesis CL(i-13:0/a-25:0/a-25:0/i-19:0) (SMP56664); Cardiolipin Biosynthesis CL(i-13:0/a-25:0/a-25:0/i-20:0) (SMP56665); Cardiolipin Biosynthesis CL(i-13:0/a-25:0/a-25:0/i-21:0) (SMP56666); Cardiolipin Biosynthesis CL(i-13:0/a-25:0/a-25:0/i-22:0) (SMP56667); Cardiolipin Biosynthesis CL(i-13:0/a-25:0/a-25:0/i-24:0) (SMP56668); Cardiolipin Biosynthesis CL(i-13:0/a-25:0/i-12:0/18:2(9Z,11Z)) (SMP56669); Cardiolipin Biosynthesis CL(i-13:0/a-25:0/i-12:0/a-13:0) (SMP56670); Cardiolipin Biosynthesis CL(i-13:0/a-25:0/i-12:0/a-15:0) (SMP56671); Cardiolipin Biosynthesis CL(i-13:0/a-25:0/i-12:0/a-17:0) (SMP56672); Cardiolipin Biosynthesis CL(i-13:0/a-25:0/i-12:0/a-21:0) (SMP56673); Cardiolipin Biosynthesis CL(i-13:0/a-25:0/i-12:0/a-25:0) (SMP56674); Cardiolipin Biosynthesis CL(i-13:0/a-25:0/i-12:0/i-12:0) (SMP56675); Cardiolipin Biosynthesis CL(i-13:0/a-25:0/i-12:0/i-13:0) (SMP56676); Cardiolipin Biosynthesis CL(i-13:0/a-25:0/i-12:0/i-14:0) (SMP56677); Cardiolipin Biosynthesis CL(i-13:0/a-25:0/i-12:0/i-15:0) (SMP56678); Cardiolipin Biosynthesis CL(i-13:0/a-25:0/i-12:0/i-16:0) (SMP56679); Cardiolipin Biosynthesis CL(i-13:0/a-25:0/i-12:0/i-17:0) (SMP56680); Cardiolipin Biosynthesis CL(i-13:0/a-25:0/i-12:0/i-18:0) (SMP56681); Cardiolipin Biosynthesis CL(i-13:0/a-25:0/i-12:0/i-19:0) (SMP56682); Cardiolipin Biosynthesis CL(i-13:0/a-25:0/i-12:0/i-20:0) (SMP56683); Cardiolipin Biosynthesis CL(i-13:0/a-25:0/i-12:0/i-21:0) (SMP56684); Cardiolipin Biosynthesis CL(i-13:0/a-25:0/i-12:0/i-22:0) (SMP56685); Cardiolipin Biosynthesis CL(i-13:0/a-25:0/i-12:0/i-24:0) (SMP56686); Cardiolipin Biosynthesis CL(i-13:0/a-25:0/i-13:0/18:2(9Z,11Z)) (SMP56687); Cardiolipin Biosynthesis CL(i-13:0/a-25:0/i-13:0/a-13:0) (SMP56688); Cardiolipin Biosynthesis CL(i-13:0/a-25:0/i-13:0/a-15:0) (SMP56689); Cardiolipin Biosynthesis CL(i-13:0/a-25:0/i-13:0/a-17:0) (SMP56690); Cardiolipin Biosynthesis CL(i-13:0/a-25:0/i-13:0/a-21:0) (SMP56691); Cardiolipin Biosynthesis CL(i-13:0/a-25:0/i-13:0/a-25:0) (SMP56692); Cardiolipin Biosynthesis CL(i-13:0/a-25:0/i-13:0/i-12:0) (SMP56693); Cardiolipin Biosynthesis CL(i-13:0/a-25:0/i-13:0/i-13:0) (SMP56694); Cardiolipin Biosynthesis CL(i-13:0/a-25:0/i-13:0/i-14:0) (SMP56695); Cardiolipin Biosynthesis CL(i-13:0/a-25:0/i-13:0/i-15:0) (SMP56696); Cardiolipin Biosynthesis CL(i-13:0/a-25:0/i-13:0/i-16:0) (SMP56697); Cardiolipin Biosynthesis CL(i-13:0/a-25:0/i-13:0/i-17:0) (SMP56698); Cardiolipin Biosynthesis CL(i-13:0/a-25:0/i-13:0/i-18:0) (SMP56699); Cardiolipin Biosynthesis CL(i-13:0/a-25:0/i-13:0/i-19:0) (SMP56700); Cardiolipin Biosynthesis CL(i-13:0/a-25:0/i-13:0/i-20:0) (SMP56701); Cardiolipin Biosynthesis CL(i-13:0/a-25:0/i-13:0/i-21:0) (SMP56702); Cardiolipin Biosynthesis CL(i-13:0/a-25:0/i-13:0/i-22:0) (SMP56703); Cardiolipin Biosynthesis CL(i-13:0/a-25:0/i-13:0/i-24:0) (SMP56704); Cardiolipin Biosynthesis CL(i-13:0/a-25:0/i-14:0/18:2(9Z,11Z)) (SMP56705); Cardiolipin Biosynthesis CL(i-13:0/a-25:0/i-14:0/a-13:0) (SMP56706); Cardiolipin Biosynthesis CL(i-13:0/a-25:0/i-14:0/a-15:0) (SMP56707); Cardiolipin Biosynthesis CL(i-13:0/a-25:0/i-14:0/a-17:0) (SMP56708); Cardiolipin Biosynthesis CL(i-13:0/a-25:0/i-14:0/a-21:0) (SMP56709); Cardiolipin Biosynthesis CL(i-13:0/a-25:0/i-14:0/a-25:0) (SMP56710); Cardiolipin Biosynthesis CL(i-13:0/a-25:0/i-14:0/i-12:0) (SMP56711); Cardiolipin Biosynthesis CL(i-13:0/a-25:0/i-14:0/i-13:0) (SMP56712); Cardiolipin Biosynthesis CL(i-13:0/a-25:0/i-14:0/i-14:0) (SMP56713); Cardiolipin Biosynthesis CL(i-13:0/a-25:0/i-14:0/i-15:0) (SMP56714); Cardiolipin Biosynthesis CL(i-13:0/a-25:0/i-14:0/i-16:0) (SMP56715); Cardiolipin Biosynthesis CL(i-13:0/a-25:0/i-14:0/i-17:0) (SMP56716); Cardiolipin Biosynthesis CL(i-13:0/a-25:0/i-14:0/i-18:0) (SMP56717); Cardiolipin Biosynthesis CL(i-13:0/a-25:0/i-14:0/i-19:0) (SMP56718); Cardiolipin Biosynthesis CL(i-13:0/a-25:0/i-14:0/i-20:0) (SMP56719); Cardiolipin Biosynthesis CL(i-13:0/a-25:0/i-14:0/i-21:0) (SMP56720); Cardiolipin Biosynthesis CL(i-13:0/a-25:0/i-14:0/i-22:0) (SMP56721); Cardiolipin Biosynthesis CL(i-13:0/a-25:0/i-14:0/i-24:0) (SMP56722); Cardiolipin Biosynthesis CL(i-13:0/a-25:0/i-15:0/18:2(9Z,11Z)) (SMP56723); Cardiolipin Biosynthesis CL(i-13:0/a-25:0/i-15:0/a-13:0) (SMP56724); Cardiolipin Biosynthesis CL(i-13:0/a-25:0/i-15:0/a-15:0) (SMP56725); Cardiolipin Biosynthesis CL(i-13:0/a-25:0/i-15:0/a-17:0) (SMP56726); Cardiolipin Biosynthesis CL(i-13:0/a-25:0/i-15:0/a-21:0) (SMP56727); Cardiolipin Biosynthesis CL(i-13:0/a-25:0/i-15:0/a-25:0) (SMP56728); Cardiolipin Biosynthesis CL(i-13:0/a-25:0/i-15:0/i-12:0) (SMP56729); Cardiolipin Biosynthesis CL(i-13:0/a-25:0/i-15:0/i-13:0) (SMP56730); Cardiolipin Biosynthesis CL(i-13:0/a-25:0/i-15:0/i-14:0) (SMP56731); Cardiolipin Biosynthesis CL(i-13:0/a-25:0/i-15:0/i-15:0) (SMP56732); Cardiolipin Biosynthesis CL(i-13:0/a-25:0/i-15:0/i-16:0) (SMP56733); Cardiolipin Biosynthesis CL(i-13:0/a-25:0/i-15:0/i-17:0) (SMP56734); Cardiolipin Biosynthesis CL(i-13:0/a-25:0/i-15:0/i-18:0) (SMP56735); Cardiolipin Biosynthesis CL(i-13:0/a-25:0/i-15:0/i-19:0) (SMP56736); Cardiolipin Biosynthesis CL(i-13:0/a-25:0/i-15:0/i-20:0) (SMP56737); Cardiolipin Biosynthesis CL(i-13:0/a-25:0/i-15:0/i-21:0) (SMP56738); Cardiolipin Biosynthesis CL(i-13:0/a-25:0/i-15:0/i-22:0) (SMP56739); Cardiolipin Biosynthesis CL(i-13:0/a-25:0/i-15:0/i-24:0) (SMP56740); Cardiolipin Biosynthesis CL(i-13:0/a-25:0/i-16:0/18:2(9Z,11Z)) (SMP56741); Cardiolipin Biosynthesis CL(i-13:0/a-25:0/i-16:0/a-13:0) (SMP56742); Cardiolipin Biosynthesis CL(i-13:0/a-25:0/i-16:0/a-15:0) (SMP56743); Cardiolipin Biosynthesis CL(i-13:0/a-25:0/i-16:0/a-17:0) (SMP56744); Cardiolipin Biosynthesis CL(i-13:0/a-25:0/i-16:0/a-21:0) (SMP56745); Cardiolipin Biosynthesis CL(i-13:0/a-25:0/i-16:0/a-25:0) (SMP56746); Cardiolipin Biosynthesis CL(i-13:0/a-25:0/i-16:0/i-12:0) (SMP56747); Cardiolipin Biosynthesis CL(i-13:0/a-25:0/i-16:0/i-13:0) (SMP56748); Cardiolipin Biosynthesis CL(i-13:0/a-25:0/i-16:0/i-14:0) (SMP56749); Cardiolipin Biosynthesis CL(i-13:0/a-25:0/i-16:0/i-15:0) (SMP56750); Cardiolipin Biosynthesis CL(i-13:0/a-25:0/i-16:0/i-16:0) (SMP56751); Cardiolipin Biosynthesis CL(i-13:0/a-25:0/i-16:0/i-17:0) (SMP56752); Cardiolipin Biosynthesis CL(i-13:0/a-25:0/i-16:0/i-18:0) (SMP56753); Cardiolipin Biosynthesis CL(i-13:0/a-25:0/i-16:0/i-19:0) (SMP56754); Cardiolipin Biosynthesis CL(i-13:0/a-25:0/i-16:0/i-20:0) (SMP56755); Cardiolipin Biosynthesis CL(i-13:0/a-25:0/i-16:0/i-21:0) (SMP56756); Cardiolipin Biosynthesis CL(i-13:0/a-25:0/i-16:0/i-22:0) (SMP56757); Cardiolipin Biosynthesis CL(i-13:0/a-25:0/i-16:0/i-24:0) (SMP56758); Cardiolipin Biosynthesis CL(i-13:0/a-25:0/i-17:0/18:2(9Z,11Z)) (SMP56759); Cardiolipin Biosynthesis CL(i-13:0/a-25:0/i-17:0/a-13:0) (SMP56760); Cardiolipin Biosynthesis CL(i-13:0/a-25:0/i-17:0/a-15:0) (SMP56761); Cardiolipin Biosynthesis CL(i-13:0/a-25:0/i-17:0/a-17:0) (SMP56762); Cardiolipin Biosynthesis CL(i-13:0/a-25:0/i-17:0/a-21:0) (SMP56763); Cardiolipin Biosynthesis CL(i-13:0/a-25:0/i-17:0/a-25:0) (SMP56764); Cardiolipin Biosynthesis CL(i-13:0/a-25:0/i-17:0/i-12:0) (SMP56765); Cardiolipin Biosynthesis CL(i-13:0/a-25:0/i-17:0/i-13:0) (SMP56766); Cardiolipin Biosynthesis CL(i-13:0/a-25:0/i-17:0/i-15:0) (SMP56767); Cardiolipin Biosynthesis CL(i-13:0/a-25:0/i-17:0/i-16:0) (SMP56768); Cardiolipin Biosynthesis CL(i-13:0/a-25:0/i-17:0/i-17:0) (SMP56769); Cardiolipin Biosynthesis CL(i-13:0/a-25:0/i-17:0/i-18:0) (SMP56770); Cardiolipin Biosynthesis CL(i-13:0/a-25:0/i-17:0/i-19:0) (SMP56771); Cardiolipin Biosynthesis CL(i-13:0/a-25:0/i-17:0/i-20:0) (SMP56772); Cardiolipin Biosynthesis CL(i-13:0/a-25:0/i-17:0/i-21:0) (SMP56773); Cardiolipin Biosynthesis CL(i-13:0/a-25:0/i-17:0/i-22:0) (SMP56774); Cardiolipin Biosynthesis CL(i-13:0/a-25:0/i-17:0/i-24:0) (SMP56775); Cardiolipin Biosynthesis CL(i-13:0/a-25:0/i-18:0/18:2(9Z,11Z)) (SMP56776); Cardiolipin Biosynthesis CL(i-13:0/a-25:0/i-18:0/a-13:0) (SMP56777); Cardiolipin Biosynthesis CL(i-13:0/a-25:0/i-18:0/a-15:0) (SMP56778); Cardiolipin Biosynthesis CL(i-13:0/a-25:0/i-18:0/a-17:0) (SMP56779); Cardiolipin Biosynthesis CL(i-13:0/a-25:0/i-18:0/a-21:0) (SMP56780); Cardiolipin Biosynthesis CL(i-13:0/a-25:0/i-18:0/a-25:0) (SMP56781); Cardiolipin Biosynthesis CL(i-13:0/a-25:0/i-18:0/i-12:0) (SMP56782); Cardiolipin Biosynthesis CL(i-13:0/a-25:0/i-18:0/i-13:0) (SMP56783); Cardiolipin Biosynthesis CL(i-13:0/a-25:0/i-18:0/i-14:0) (SMP56784); Cardiolipin Biosynthesis CL(i-13:0/a-25:0/i-18:0/i-15:0) (SMP56785); Cardiolipin Biosynthesis CL(i-13:0/a-25:0/i-18:0/i-16:0) (SMP56786); Cardiolipin Biosynthesis CL(i-13:0/a-25:0/i-18:0/i-17:0) (SMP56787); Cardiolipin Biosynthesis CL(i-13:0/a-25:0/i-18:0/i-18:0) (SMP56788); Cardiolipin Biosynthesis CL(i-13:0/a-25:0/i-18:0/i-19:0) (SMP56789); Cardiolipin Biosynthesis CL(i-13:0/a-25:0/i-18:0/i-20:0) (SMP56790); Cardiolipin Biosynthesis CL(i-13:0/a-25:0/i-18:0/i-21:0) (SMP56791); Cardiolipin Biosynthesis CL(i-13:0/a-25:0/i-18:0/i-22:0) (SMP56792); Cardiolipin Biosynthesis CL(i-13:0/a-25:0/i-18:0/i-24:0) (SMP56793); Cardiolipin Biosynthesis CL(i-13:0/a-25:0/i-19:0/18:2(9Z,11Z)) (SMP56794); Cardiolipin Biosynthesis CL(i-13:0/a-25:0/i-19:0/a-13:0) (SMP56795); Cardiolipin Biosynthesis CL(i-13:0/a-25:0/i-19:0/a-15:0) (SMP56796); Cardiolipin Biosynthesis CL(i-13:0/a-25:0/i-19:0/a-17:0) (SMP56797); Cardiolipin Biosynthesis CL(i-13:0/a-25:0/i-19:0/a-21:0) (SMP56798); Cardiolipin Biosynthesis CL(i-13:0/a-25:0/i-19:0/a-25:0) (SMP56799); Cardiolipin Biosynthesis CL(i-13:0/a-25:0/i-19:0/i-12:0) (SMP56800); Cardiolipin Biosynthesis CL(i-13:0/a-25:0/i-19:0/i-13:0) (SMP56801); Cardiolipin Biosynthesis CL(i-13:0/a-25:0/i-19:0/i-14:0) (SMP56802); Cardiolipin Biosynthesis CL(i-13:0/a-25:0/i-19:0/i-15:0) (SMP56803); Cardiolipin Biosynthesis CL(i-13:0/a-25:0/i-19:0/i-16:0) (SMP56804); Cardiolipin Biosynthesis CL(i-13:0/a-25:0/i-19:0/i-17:0) (SMP56805); Cardiolipin Biosynthesis CL(i-13:0/a-25:0/i-19:0/i-18:0) (SMP56806); Cardiolipin Biosynthesis CL(i-13:0/a-25:0/i-19:0/i-19:0) (SMP56807); Cardiolipin Biosynthesis CL(i-13:0/a-25:0/i-19:0/i-20:0) (SMP56808); Cardiolipin Biosynthesis CL(i-13:0/a-25:0/i-19:0/i-21:0) (SMP56809); Cardiolipin Biosynthesis CL(i-13:0/a-25:0/i-19:0/i-22:0) (SMP56810); Cardiolipin Biosynthesis CL(i-13:0/a-25:0/i-19:0/i-24:0) (SMP56812); Cardiolipin Biosynthesis CL(i-13:0/a-25:0/i-20:0/18:2(9Z,11Z)) (SMP56813); Cardiolipin Biosynthesis CL(i-13:0/a-25:0/i-20:0/a-13:0) (SMP56814); Cardiolipin Biosynthesis CL(i-13:0/a-25:0/i-20:0/a-15:0) (SMP56815); Cardiolipin Biosynthesis CL(i-13:0/a-25:0/i-20:0/a-17:0) (SMP56816); Cardiolipin Biosynthesis CL(i-13:0/a-25:0/i-20:0/a-21:0) (SMP56817); Cardiolipin Biosynthesis CL(i-13:0/a-25:0/i-20:0/a-25:0) (SMP56818); Cardiolipin Biosynthesis CL(i-13:0/a-25:0/i-20:0/i-12:0) (SMP56819); Cardiolipin Biosynthesis CL(i-13:0/a-25:0/i-20:0/i-13:0) (SMP56820); Cardiolipin Biosynthesis CL(i-13:0/a-25:0/i-20:0/i-14:0) (SMP56821); Cardiolipin Biosynthesis CL(i-13:0/a-25:0/i-20:0/i-15:0) (SMP56822); Cardiolipin Biosynthesis CL(i-13:0/a-25:0/i-20:0/i-16:0) (SMP56823); Cardiolipin Biosynthesis CL(i-13:0/a-25:0/i-20:0/i-17:0) (SMP56824); Cardiolipin Biosynthesis CL(i-13:0/a-25:0/i-20:0/i-18:0) (SMP56825); Cardiolipin Biosynthesis CL(i-13:0/a-25:0/i-20:0/i-19:0) (SMP56826); Cardiolipin Biosynthesis CL(i-13:0/a-25:0/i-20:0/i-20:0) (SMP56827); Cardiolipin Biosynthesis CL(i-13:0/a-25:0/i-20:0/i-21:0) (SMP56828); Cardiolipin Biosynthesis CL(i-13:0/a-25:0/i-20:0/i-22:0) (SMP56829); Cardiolipin Biosynthesis CL(i-13:0/a-25:0/i-20:0/i-24:0) (SMP56830); Cardiolipin Biosynthesis CL(i-13:0/a-25:0/i-21:0/18:2(9Z,11Z)) (SMP56831); Cardiolipin Biosynthesis CL(i-13:0/a-25:0/i-21:0/a-13:0) (SMP56832); Cardiolipin Biosynthesis CL(i-13:0/a-25:0/i-21:0/a-15:0) (SMP56833); Cardiolipin Biosynthesis CL(i-13:0/a-25:0/i-21:0/a-17:0) (SMP56834); Cardiolipin Biosynthesis CL(i-13:0/a-25:0/i-21:0/a-21:0) (SMP56835); Cardiolipin Biosynthesis CL(i-13:0/a-25:0/i-21:0/a-25:0) (SMP56836); Cardiolipin Biosynthesis CL(i-13:0/a-25:0/i-21:0/i-12:0) (SMP56837); Cardiolipin Biosynthesis CL(i-13:0/a-25:0/i-21:0/i-13:0) (SMP56838); Cardiolipin Biosynthesis CL(i-13:0/a-25:0/i-21:0/i-14:0) (SMP56839); Cardiolipin Biosynthesis CL(i-13:0/a-25:0/i-21:0/i-15:0) (SMP56840); Cardiolipin Biosynthesis CL(i-13:0/a-25:0/i-21:0/i-16:0) (SMP56841); Cardiolipin Biosynthesis CL(i-13:0/a-25:0/i-21:0/i-17:0) (SMP56842); Cardiolipin Biosynthesis CL(i-13:0/a-25:0/i-21:0/i-18:0) (SMP56843); Cardiolipin Biosynthesis CL(i-13:0/a-25:0/i-21:0/i-19:0) (SMP56844); Cardiolipin Biosynthesis CL(i-13:0/a-25:0/i-21:0/i-20:0) (SMP56845); Cardiolipin Biosynthesis CL(i-13:0/a-25:0/i-21:0/i-21:0) (SMP56846); Cardiolipin Biosynthesis CL(i-13:0/a-25:0/i-21:0/i-22:0) (SMP56847); Cardiolipin Biosynthesis CL(i-13:0/a-25:0/i-21:0/i-24:0) (SMP56848); Cardiolipin Biosynthesis CL(i-13:0/a-25:0/i-22:0/18:2(9Z,11Z)) (SMP56849); Cardiolipin Biosynthesis CL(i-13:0/a-25:0/i-22:0/a-13:0) (SMP56850); Cardiolipin Biosynthesis CL(i-13:0/a-25:0/i-22:0/a-15:0) (SMP56851); Cardiolipin Biosynthesis CL(i-13:0/a-25:0/i-22:0/a-17:0) (SMP56852); Cardiolipin Biosynthesis CL(i-13:0/a-25:0/i-22:0/a-21:0) (SMP56853); Cardiolipin Biosynthesis CL(i-13:0/a-25:0/i-22:0/a-25:0) (SMP56854); Cardiolipin Biosynthesis CL(i-13:0/a-25:0/i-22:0/i-12:0) (SMP56855); Cardiolipin Biosynthesis CL(i-13:0/a-25:0/i-22:0/i-13:0) (SMP56856); Cardiolipin Biosynthesis CL(i-13:0/a-25:0/i-22:0/i-14:0) (SMP56857); Cardiolipin Biosynthesis CL(i-13:0/a-25:0/i-22:0/i-15:0) (SMP56858); Cardiolipin Biosynthesis CL(i-13:0/a-25:0/i-22:0/i-16:0) (SMP56859); Cardiolipin Biosynthesis CL(i-13:0/a-25:0/i-22:0/i-17:0) (SMP56860); Cardiolipin Biosynthesis CL(i-13:0/a-25:0/i-22:0/i-18:0) (SMP56861); Cardiolipin Biosynthesis CL(i-13:0/a-25:0/i-22:0/i-19:0) (SMP56862); Cardiolipin Biosynthesis CL(i-13:0/a-25:0/i-22:0/i-20:0) (SMP56863); Cardiolipin Biosynthesis CL(i-13:0/a-25:0/i-22:0/i-21:0) (SMP56864); Cardiolipin Biosynthesis CL(i-13:0/a-25:0/i-22:0/i-22:0) (SMP56865); Cardiolipin Biosynthesis CL(i-13:0/a-25:0/i-22:0/i-24:0) (SMP56866); Cardiolipin Biosynthesis CL(i-13:0/a-25:0/i-24:0/18:2(9Z,11Z)) (SMP56867); Cardiolipin Biosynthesis CL(i-13:0/a-25:0/i-24:0/a-13:0) (SMP56868); Cardiolipin Biosynthesis CL(i-13:0/a-25:0/i-24:0/a-15:0) (SMP56869); Cardiolipin Biosynthesis CL(i-13:0/a-25:0/i-24:0/a-17:0) (SMP56870); Cardiolipin Biosynthesis CL(i-13:0/a-25:0/i-24:0/a-21:0) (SMP56871); Cardiolipin Biosynthesis CL(i-13:0/a-25:0/i-24:0/a-25:0) (SMP56872); Cardiolipin Biosynthesis CL(i-13:0/a-25:0/i-24:0/i-12:0) (SMP56873); Cardiolipin Biosynthesis CL(i-13:0/a-25:0/i-24:0/i-13:0) (SMP56874); Cardiolipin Biosynthesis CL(i-13:0/a-25:0/i-24:0/i-14:0) (SMP56875); Cardiolipin Biosynthesis CL(i-13:0/a-25:0/i-24:0/i-15:0) (SMP56876); Cardiolipin Biosynthesis CL(i-13:0/a-25:0/i-24:0/i-16:0) (SMP56877); Cardiolipin Biosynthesis CL(i-13:0/a-25:0/i-24:0/i-17:0) (SMP56878); Cardiolipin Biosynthesis CL(i-13:0/a-25:0/i-24:0/i-18:0) (SMP56879); Cardiolipin Biosynthesis CL(i-13:0/a-25:0/i-24:0/i-19:0) (SMP56880); Cardiolipin Biosynthesis CL(i-13:0/a-25:0/i-24:0/i-20:0) (SMP56881); Cardiolipin Biosynthesis CL(i-13:0/a-25:0/i-24:0/i-21:0) (SMP56882); Cardiolipin Biosynthesis CL(i-13:0/a-25:0/i-24:0/i-22:0) (SMP56883); Cardiolipin Biosynthesis CL(i-13:0/a-25:0/i-24:0/i-24:0) (SMP56884); Cardiolipin Biosynthesis CL(i-13:0/i-12:0/18:2(9Z,11Z)/18:2(9Z,11Z)) (SMP56885); Cardiolipin Biosynthesis CL(i-13:0/i-12:0/18:2(9Z,11Z)/a-13:0) (SMP56886); Cardiolipin Biosynthesis CL(i-13:0/i-12:0/18:2(9Z,11Z)/a-15:0) (SMP56887); Cardiolipin Biosynthesis CL(i-13:0/i-12:0/18:2(9Z,11Z)/a-17:0) (SMP56888); Cardiolipin Biosynthesis CL(i-13:0/i-12:0/18:2(9Z,11Z)/a-21:0) (SMP56889); Cardiolipin Biosynthesis CL(i-13:0/i-12:0/18:2(9Z,11Z)/a-25:0) (SMP56890); Cardiolipin Biosynthesis CL(i-13:0/i-12:0/18:2(9Z,11Z)/i-12:0) (SMP56891); Cardiolipin Biosynthesis CL(i-13:0/i-12:0/18:2(9Z,11Z)/i-13:0) (SMP56892); Cardiolipin Biosynthesis CL(i-13:0/i-12:0/18:2(9Z,11Z)/i-14:0) (SMP56893); Cardiolipin Biosynthesis CL(i-13:0/i-12:0/18:2(9Z,11Z)/i-15:0) (SMP56894); Cardiolipin Biosynthesis CL(i-13:0/i-12:0/18:2(9Z,11Z)/i-16:0) (SMP56895); Cardiolipin Biosynthesis CL(i-13:0/i-12:0/18:2(9Z,11Z)/i-17:0) (SMP56896); Cardiolipin Biosynthesis CL(i-13:0/i-12:0/18:2(9Z,11Z)/i-18:0) (SMP56897); Cardiolipin Biosynthesis CL(i-13:0/i-12:0/18:2(9Z,11Z)/i-19:0) (SMP56898); Cardiolipin Biosynthesis CL(i-13:0/i-12:0/18:2(9Z,11Z)/i-20:0) (SMP56899); Cardiolipin Biosynthesis CL(i-13:0/i-12:0/18:2(9Z,11Z)/i-21:0) (SMP56900); Cardiolipin Biosynthesis CL(i-13:0/i-12:0/18:2(9Z,11Z)/i-22:0) (SMP56901); Cardiolipin Biosynthesis CL(i-13:0/i-12:0/18:2(9Z,11Z)/i-24:0) (SMP56902); Cardiolipin Biosynthesis CL(i-13:0/i-12:0/a-13:0/18:2(9Z,11Z)) (SMP56903); Cardiolipin Biosynthesis CL(i-13:0/i-12:0/a-13:0/a-13:0) (SMP56904); Cardiolipin Biosynthesis CL(i-13:0/i-12:0/a-13:0/a-15:0) (SMP56905); Cardiolipin Biosynthesis CL(i-13:0/i-12:0/a-13:0/a-17:0) (SMP56906); Cardiolipin Biosynthesis CL(i-13:0/i-12:0/a-13:0/a-21:0) (SMP56907); Cardiolipin Biosynthesis CL(i-13:0/i-12:0/a-13:0/a-25:0) (SMP56908); Cardiolipin Biosynthesis CL(i-13:0/i-12:0/a-13:0/i-12:0) (SMP56909); Cardiolipin Biosynthesis CL(i-13:0/i-12:0/a-13:0/i-13:0) (SMP56910); Cardiolipin Biosynthesis CL(i-13:0/i-12:0/a-13:0/i-14:0) (SMP56911); Cardiolipin Biosynthesis CL(i-13:0/i-12:0/a-13:0/i-15:0) (SMP56912); Cardiolipin Biosynthesis CL(i-13:0/i-12:0/a-13:0/i-16:0) (SMP56913); Cardiolipin Biosynthesis CL(i-13:0/i-12:0/a-13:0/i-17:0) (SMP56914); Cardiolipin Biosynthesis CL(i-13:0/i-12:0/a-13:0/i-18:0) (SMP56915); Cardiolipin Biosynthesis CL(i-13:0/i-12:0/a-13:0/i-19:0) (SMP56916); Cardiolipin Biosynthesis CL(i-13:0/i-12:0/a-13:0/i-20:0) (SMP56917); Cardiolipin Biosynthesis CL(i-13:0/i-12:0/a-13:0/i-21:0) (SMP56918); Cardiolipin Biosynthesis CL(i-13:0/i-12:0/a-13:0/i-22:0) (SMP56919); Cardiolipin Biosynthesis CL(i-13:0/i-12:0/a-13:0/i-24:0) (SMP56920); Cardiolipin Biosynthesis CL(i-13:0/i-12:0/a-15:0/18:2(9Z,11Z)) (SMP56921); Cardiolipin Biosynthesis CL(i-13:0/i-12:0/a-15:0/a-13:0) (SMP56922); Cardiolipin Biosynthesis CL(i-13:0/i-12:0/a-15:0/a-15:0) (SMP56923); Cardiolipin Biosynthesis CL(i-13:0/i-12:0/a-15:0/a-17:0) (SMP56924); Cardiolipin Biosynthesis CL(i-13:0/i-12:0/a-15:0/a-21:0) (SMP56925); Cardiolipin Biosynthesis CL(i-13:0/i-12:0/a-15:0/a-25:0) (SMP56926); Cardiolipin Biosynthesis CL(i-13:0/i-12:0/a-15:0/i-12:0) (SMP56927); Cardiolipin Biosynthesis CL(i-13:0/i-12:0/a-15:0/i-13:0) (SMP56928); Cardiolipin Biosynthesis CL(i-13:0/i-12:0/a-15:0/i-14:0) (SMP56929); Cardiolipin Biosynthesis CL(i-13:0/i-12:0/a-15:0/i-15:0) (SMP56930); Cardiolipin Biosynthesis CL(i-13:0/i-12:0/a-15:0/i-16:0) (SMP56931); Cardiolipin Biosynthesis CL(i-13:0/i-12:0/a-15:0/i-17:0) (SMP56932); Cardiolipin Biosynthesis CL(i-13:0/i-12:0/a-15:0/i-18:0) (SMP56933); Cardiolipin Biosynthesis CL(i-13:0/i-12:0/a-15:0/i-19:0) (SMP56934); Cardiolipin Biosynthesis CL(i-13:0/i-12:0/a-15:0/i-20:0) (SMP56935); Cardiolipin Biosynthesis CL(i-13:0/i-12:0/a-15:0/i-21:0) (SMP56936); Cardiolipin Biosynthesis CL(i-13:0/i-12:0/a-15:0/i-22:0) (SMP56937)